One subsystem of galaerobicNH4 (SBRG/MetPath), a genome-scale metabolic model of Escherichia coli str. K-12 substr. MG1655: 270 reactions and 7 genes (part 1 of 2).

- (R)-Propane-1,2-diol [extracellular space] <-> (R)-Propane-1,2-diol [periplasm]. (R)-Propane-1,2-diol transport via diffusion (extracellular to periplasm), encoded by phoE [b0241] or ompF [b0929] or ompN [b1377] or ompC [b2215].
- (S)-Propane-1,2-diol [extracellular space] <-> (S)-Propane-1,2-diol [periplasm]. (S)-Propane-1,2-diol transport via diffusion (extracellular to periplasm), encoded by phoE [b0241] or ompF [b0929] or ompN [b1377] or ompC [b2215].
- 2',3'-Cyclic AMP [extracellular space] <-> 2',3'-Cyclic AMP [periplasm]. 23cAMP transport via diffusion (extracellular to periplasm), encoded by phoE [b0241] or ompF [b0929] or ompN [b1377] or ompC [b2215].
- 2',3'-Cyclic CMP [extracellular space] <-> 2',3'-Cyclic CMP [periplasm]. 23cCMP transport via diffusion (extracellular to periplasm), encoded by phoE [b0241] or ompF [b0929] or ompN [b1377] or ompC [b2215].
- 2',3'-Cyclic GMP [extracellular space] <-> 2',3'-Cyclic GMP [periplasm]. 23cGMP transport via diffusion (extracellular to periplasm), encoded by phoE [b0241] or ompF [b0929] or ompN [b1377] or ompC [b2215].
- 2',3'-Cyclic UMP [extracellular space] <-> 2',3'-Cyclic UMP [periplasm]. 23cUMP transport via diffusion (extracellular to periplasm), encoded by phoE [b0241] or ompF [b0929] or ompN [b1377] or ompC [b2215].
- 2,3-diaminopropionate [extracellular space] <-> 2,3-diaminopropionate [periplasm]. 2,3-diaminopropionate transport via diffusion, encoded by phoE [b0241] or ompF [b0929] or ompN [b1377] or ompC [b2215].
- Meso-2,6-Diaminoheptanedioate [extracellular space] <-> Meso-2,6-Diaminoheptanedioate [periplasm]. Meso-2,6-Diaminoheptanedioate transport via diffusion (extracellular to periplasm), encoded by phoE [b0241] or ompF [b0929] or ompN [b1377] or ompC [b2215].
- 3,4-Dihydroxyphenylacetaldehyde [extracellular space] <-> 3,4-Dihydroxyphenylacetaldehyde [periplasm]. Dihydroxyphenylacetaldehyde transport via diffusion (extracellular to periplasm), encoded by phoE [b0241] or ompF [b0929] or ompN [b1377] or ompC [b2215].
- 3'-AMP [extracellular space] <-> 3'-AMP [periplasm]. 3AMP transport via diffusion (extracellular to periplasm), encoded by phoE [b0241] or ompF [b0929] or ompN [b1377] or ompC [b2215].
- 3'-cmp [extracellular space] <-> 3'-cmp [periplasm]. 3CMP transport via diffusion (extracellular to periplasm), encoded by phoE [b0241] or ompF [b0929] or ompN [b1377] or ompC [b2215].
- 3'-GMP [extracellular space] <-> 3'-GMP [periplasm]. 3GMP transport via diffusion (extracellular to periplasm), encoded by ompF [b0929] or ompN [b1377] or ompC [b2215] or phoE [b0241].
- 3-Hydroxypropanoate [extracellular space] <-> 3-Hydroxypropanoate [periplasm]. 3-hydroxypropionate transport via diffusion (extracellular to periplasm), encoded by ompN [b1377] or ompF [b0929] or ompC [b2215] or phoE [b0241].
- L-alanine-D-glutamate-meso-2,6-diaminoheptanedioate [extracellular space] <-> L-alanine-D-glutamate-meso-2,6-diaminoheptanedioate [periplasm]. LalaDgluMdap (tripeptide) transport via diffusion (extracellular to periplasm), encoded by phoE [b0241] or ompF [b0929] or ompN [b1377] or ompC [b2215].
- 3'-UMP [extracellular space] <-> 3'-UMP [periplasm]. 3UMP transport via diffusion (extracellular to periplasm), encoded by phoE [b0241] or ompF [b0929] or ompN [b1377] or ompC [b2215].
- 4-Hydroxyphenylacetaldehyde [extracellular space] <-> 4-Hydroxyphenylacetaldehyde [periplasm]. 4-hydroxyphenylacetaldehyde transport via diffusion (extracellular to periplasm), encoded by phoE [b0241] or ompF [b0929] or ompN [b1377] or ompC [b2215].
- L-alanine-D-glutamate-meso-2,6-diaminoheptanedioate-D-alanine [extracellular space] <-> L-alanine-D-glutamate-meso-2,6-diaminoheptanedioate-D-alanine [periplasm]. LalaDgluMdapDala (pentapeptide) transport via diffusion (extracellular to periplasm), encoded by phoE [b0241] or ompF [b0929] or ompN [b1377] or ompC [b2215].
- 5-Dehydro-D-gluconate [extracellular space] <-> 5-Dehydro-D-gluconate [periplasm]. 5-Dehydro-D-gluconate transport via diffusion (extracellular to periplasm), encoded by phoE [b0241] or ompF [b0929] or ompC [b2215] or ompN [b1377].
- 5-Methylthio-D-ribose [extracellular space] <-> 5-Methylthio-D-ribose [periplasm]. 5-Methylthio-D-ribose transport via proton diffusion (extracellular to periplasm), encoded by ompN [b1377] or ompF [b0929] or ompC [b2215] or phoE [b0241].
- 4-Aminobutanoate [extracellular space] <-> 4-Aminobutanoate [periplasm]. 4-aminobutyrate transport via diffusion (extracellular to periplasm), encoded by phoE [b0241] or ompF [b0929] or ompN [b1377] or ompC [b2215].
- Acetoacetate [extracellular space] <-> Acetoacetate [periplasm]. Acetoacetate transport via diffusion (extracellular to periplasm), encoded by phoE [b0241] or ompF [b0929] or ompN [b1377] or ompC [b2215].
- Acetaldehyde [extracellular space] <-> Acetaldehyde [periplasm]. Acetaldehyde transport via diffusion (extracellular to periplasm), encoded by phoE [b0241] or ompF [b0929] or ompN [b1377] or ompC [b2215].
- N-Acetyl-D-galactosamine 1-phosphate [extracellular space] <-> N-Acetyl-D-galactosamine 1-phosphate [periplasm]. N-acetyl-D-galactosamine 1-phosphate transport via diffusion (extracellular to periplasm), encoded by phoE [b0241] or ompF [b0929] or ompN [b1377] or ompC [b2215].
- N-Acetyl-D-galactosamine [extracellular space] <-> N-Acetyl-D-galactosamine [periplasm]. N-acetyl-D-galactosamine transport via diffusion (extracellular to periplasm), encoded by phoE [b0241] or ompF [b0929] or ompN [b1377] or ompC [b2215].
- N-Acetyl-D-glucosamine 1-phosphate [extracellular space] <-> N-Acetyl-D-glucosamine 1-phosphate [periplasm]. N-acetyl-D-glucosamine 1-phosphate transport via diffusion (extracellular to periplasm), encoded by phoE [b0241] or ompF [b0929] or ompN [b1377] or ompC [b2215].
- N-Acetyl-D-glucosamine [extracellular space] <-> N-Acetyl-D-glucosamine [periplasm]. N-Acetyl-D-glucosamine transport via diffusion (extracellular to periplasm), encoded by phoE [b0241] or ompF [b0929] or ompN [b1377] or ompC [b2215].
- N-Acetyl-D-mannosamine [extracellular space] <-> N-Acetyl-D-mannosamine [periplasm]. N-acetyl-D-mannosamine transport via diffusion (extracellular to periplasm), encoded by phoE [b0241] or ompF [b0929] or ompN [b1377] or ompC [b2215].
- N-Acetylmuramate [extracellular space] -> N-Acetylmuramate [periplasm]. N-acetylmuramate transport via diffusion (extracellular to periplasm), encoded by phoE [b0241] or ompF [b0929] or ompN [b1377] or ompC [b2215].
- O-Acetyl-L-serine [extracellular space] <-> O-Acetyl-L-serine [periplasm]. O-Acetyl-L-serine transport via diffusion (extracellular to periplasm), encoded by ompN [b1377] or ompC [b2215] or phoE [b0241] or ompF [b0929].
- Acetate [extracellular space] <-> Acetate [periplasm]. Acetate transport via diffusion (extracellular to periplasm), encoded by phoE [b0241] or ompF [b0929] or ompN [b1377] or ompC [b2215].
- Adenine [extracellular space] <-> Adenine [periplasm]. Adenine transport via diffusion (extracellular to periplasm), encoded by phoE [b0241] or ompF [b0929] or ompN [b1377] or ompC [b2215].
- Agmatine [extracellular space] <-> Agmatine [periplasm]. Agmatine transport via diffusion (extracellular to periplasm), encoded by phoE [b0241] or ompF [b0929] or ompN [b1377] or ompC [b2215].
- 2-Oxoglutarate [extracellular space] <-> 2-Oxoglutarate [periplasm]. Alpha-ketoglutarate transport via diffusion (extracellular to periplasm), encoded by phoE [b0241] or ompF [b0929] or ompN [b1377] or ompC [b2215].
- D-Alanyl-D-alanine [extracellular space] <-> D-Alanyl-D-alanine [periplasm]. D-alanyl-D-alanine (DalaDala) transport via diffusion (extracellular to periplasm), encoded by phoE [b0241] or ompF [b0929] or ompN [b1377] or ompC [b2215].
- L-Alanine [extracellular space] <-> L-Alanine [periplasm]. L-alanine transport via diffusion (extracellular to periplasm), encoded by phoE [b0241] or ompF [b0929] or ompN [b1377] or ompC [b2215].
- Allantoin [extracellular space] <-> Allantoin [periplasm]. Allantoin transport via diffusion (extracellular to periplasm), encoded by phoE [b0241] or ompF [b0929] or ompN [b1377] or ompC [b2215].
- D-Allose [extracellular space] <-> D-Allose [periplasm]. Allose transport via diffusion (extracellular to periplasm), encoded by phoE [b0241] or ompF [b0929] or ompN [b1377] or ompC [b2215].
- AMP [extracellular space] <-> AMP [periplasm]. AMP transport via diffusion (extracellular to periplasm), encoded by ompC [b2215] or ompF [b0929] or ompN [b1377] or phoE [b0241].
- N-Acetyl-D-glucosamine(anhydrous)N-Acetylmuramic acid [extracellular space] <-> N-Acetyl-D-glucosamine(anhydrous)N-Acetylmuramic acid [periplasm]. GlcNAc-anhMurNAc transport via diffusion (extracellular to periplasm), encoded by phoE [b0241] or ompF [b0929] or ompN [b1377] or ompC [b2215].
- Arbutin [extracellular space] -> Arbutin [periplasm]. Arbutin transport via diffusion (extracellular to periplasm), encoded by ompC [b2215] or ompN [b1377] or phoE [b0241] or ompF [b0929].
- L-Arabinose [extracellular space] <-> L-Arabinose [periplasm]. L-arabinose transport via diffusion (extracellular to periplasm), encoded by phoE [b0241] or ompF [b0929] or ompN [b1377] or ompC [b2215].
- L-Arginine [extracellular space] <-> L-Arginine [periplasm]. L-arginine transport via diffusion (extracellular to periplasm), encoded by phoE [b0241] or ompF [b0929] or ompN [b1377] or ompC [b2215].
- L-Ascorbate [extracellular space] <-> L-Ascorbate [periplasm]. L-ascorbate transport via diffusion (extracellular to periplasm), encoded by phoE [b0241] or ompF [b0929] or ompN [b1377] or ompC [b2215].
- L-Asparagine [extracellular space] <-> L-Asparagine [periplasm]. L-asparagine transport via diffusion (extracellular to periplasm), encoded by phoE [b0241] or ompF [b0929] or ompN [b1377] or ompC [b2215].
- Arsenite [extracellular space] <-> Arsenite [periplasm]. Arsenite transport via diffusion (extracellular to periplasm), encoded by phoE [b0241] or ompF [b0929] or ompN [b1377] or ompC [b2215].
- L-Aspartate [extracellular space] <-> L-Aspartate [periplasm]. L-aspartate transport via diffusion (extracellular to periplasm), encoded by phoE [b0241] or ompF [b0929] or ompN [b1377] or ompC [b2215].
- Beta-Alanine [extracellular space] <-> Beta-Alanine [periplasm]. Beta-alanine transport via diffusion (extracellular to periplasm), encoded by phoE [b0241] or ompF [b0929] or ompN [b1377] or ompC [b2215].
- Biotin [extracellular space] <-> Biotin [periplasm]. Biotin transport via diffusion (extracellular to periplasm), encoded by ompC [b2215] or ompN [b1377] or phoE [b0241] or ompF [b0929].
- Butanesulfonate [extracellular space] <-> Butanesulfonate [periplasm]. Butanesulfonate transport via diffusion (extracellular to periplasm), encoded by phoE [b0241] or ompF [b0929] or ompN [b1377] or ompC [b2215].
- Butyrate (n-C4:0) [extracellular space] <-> Butyrate (n-C4:0) [periplasm]. Butyrate transport via diffusion (extracellular to periplasm), encoded by phoE [b0241] or ompF [b0929] or ompN [b1377] or ompC [b2215].
- Calcium [extracellular space] <-> Calcium [periplasm]. Calcium (Ca+2) transport via diffusion (extracellular to periplasm) (EC 3.6.3.8), encoded by phoE [b0241] or ompF [b0929] or ompN [b1377] or ompC [b2215].
- Cadmium [extracellular space] <-> Cadmium [periplasm]. Cadmium (Cd+2) transport via diffusion (extracellular to periplasm), encoded by phoE [b0241] or ompF [b0929] or ompN [b1377] or ompC [b2215].
- Cys-Gly [extracellular space] <-> Cys-Gly [periplasm]. L-Cysteinylglycine transport via diffusion (extracellular to periplasm), encoded by phoE [b0241] or ompF [b0929] or ompN [b1377] or ompC [b2215].
- Choline [extracellular space] <-> Choline [periplasm]. Choline transport via diffusion (extracellular to periplasm), encoded by phoE [b0241] or ompF [b0929] or ompN [b1377] or ompC [b2215].
- N,N'-diacetylchitobiose [extracellular space] <-> N,N'-diacetylchitobiose [periplasm]. Chitobiose transport via diffusion (extracellular to periplasm), encoded by ompC [b2215] or ompF [b0929] or ompN [b1377] or phoE [b0241].
- Citrate [extracellular space] <-> Citrate [periplasm]. Citrate transport via diffusion (extracellular to periplasm), encoded by phoE [b0241] or ompF [b0929] or ompN [b1377] or ompC [b2215].
- Chloride [extracellular space] <-> Chloride [periplasm]. Chloride (Cl-1) transport via diffusion (extracellular to periplasm), encoded by phoE [b0241] or ompF [b0929] or ompN [b1377] or ompC [b2215].
- CMP [extracellular space] <-> CMP [periplasm]. CMP transport via diffusion (extracellular to periplasm), encoded by phoE [b0241] or ompF [b0929] or ompN [b1377] or ompC [b2215].
- Chloramphenicol [extracellular space] <-> Chloramphenicol [periplasm]. Chloramphenicol transport via diffusion (extracellular to periplasm), encoded by ompN [b1377] or ompC [b2215] or ompF [b0929] or phoE [b0241].
- CO2 [extracellular space] <-> CO2 [periplasm]. CO2 transport via diffusion (extracellular to periplasm), encoded by phoE [b0241] or ompF [b0929] or ompN [b1377] or ompC [b2215].
- Co2+ [extracellular space] <-> Co2+ [periplasm]. Cobalt (Co+2) transport via diffusion (extracellular to periplasm), encoded by phoE [b0241] or ompF [b0929] or ompN [b1377] or ompC [b2215].
- D-Carnitine [extracellular space] <-> D-Carnitine [periplasm]. D-carnitine transport via diffusion (extracellular to periplasm), encoded by ompN [b1377] or ompC [b2215] or ompF [b0929] or phoE [b0241].
- L-Carnitine [extracellular space] <-> L-Carnitine [periplasm]. L-carnitine transport via diffusion (extracellular to periplasm), encoded by phoE [b0241] or ompF [b0929] or ompN [b1377] or ompC [b2215].
- Cytosine [extracellular space] <-> Cytosine [periplasm]. Cytosine transport via diffusion (extracellular to periplasm), encoded by phoE [b0241] or ompF [b0929] or ompN [b1377] or ompC [b2215].
- Cu2+ [extracellular space] <-> Cu2+ [periplasm]. Copper (Cu+2) transport via diffusion (extracellular to periplasm), encoded by ompC [b2215] or phoE [b0241] or ompF [b0929] or ompN [b1377].
- Cu+ [extracellular space] <-> Cu+ [periplasm]. Copper (Cu+1) transport via diffusion (extracellular to periplasm), encoded by phoE [b0241] or ompF [b0929] or ompN [b1377] or ompC [b2215].
- Hydrogen cyanide [extracellular space] <-> Hydrogen cyanide [periplasm]. Cyanide transport via diffusion (extracellular to periplasm), encoded by phoE [b0241] or ompF [b0929] or ompN [b1377] or ompC [b2215].
- Cyanate [extracellular space] <-> Cyanate [periplasm]. Cyanate transport via diffusion (extracellular to periplasm), encoded by phoE [b0241] or ompF [b0929] or ompN [b1377] or ompC [b2215].
- D-Cysteine [extracellular space] <-> D-Cysteine [periplasm]. D-cysteine transport via diffusion (extracellular to periplasm), encoded by phoE [b0241] or ompF [b0929] or ompN [b1377] or ompC [b2215].
- L-Cysteine [extracellular space] <-> L-Cysteine [periplasm]. L-cysteine transport via diffusion (extracellular to periplasm), encoded by phoE [b0241] or ompF [b0929] or ompN [b1377] or ompC [b2215].
- Cytidine [extracellular space] <-> Cytidine [periplasm]. Cytidine transport via diffusion (extracellular to periplasm), encoded by phoE [b0241] or ompF [b0929] or ompN [b1377] or ompC [b2215].
- D-Lactate [extracellular space] <-> D-Lactate [periplasm]. D-lactate transport via diffusion (extracellular to periplasm), encoded by phoE [b0241] or ompF [b0929] or ompN [b1377] or ompC [b2215].
- D-Alanine [extracellular space] <-> D-Alanine [periplasm]. D-Alanine transport via diffusion (extracellular to periplasm), encoded by phoE [b0241] or ompF [b0929] or ompN [b1377] or ompC [b2215].
- DAMP [extracellular space] <-> DAMP [periplasm]. DAMP transport via diffusion (extracellular to periplasm), encoded by phoE [b0241] or ompF [b0929] or ompN [b1377] or ompC [b2215].
- 1,5-Diaminopentane [extracellular space] <-> 1,5-Diaminopentane [periplasm]. 1,5-Diaminopentane transport via diffusion (extracellular to periplasm), encoded by phoE [b0241] or ompF [b0929] or ompN [b1377] or ompC [b2215].
- Decanoate (n-C10:0) [extracellular space] <-> Decanoate (n-C10:0) [periplasm]. Decanoate transport via diffusion (extracellular to periplasm), encoded by phoE [b0241] or ompF [b0929] or ompN [b1377] or ompC [b2215].
- DCMP [extracellular space] <-> DCMP [periplasm]. DCMP transport via diffusion (extracellular to periplasm), encoded by phoE [b0241] or ompF [b0929] or ompN [b1377] or ompC [b2215].
- 2-Dehydro-3-deoxy-D-gluconate [extracellular space] <-> 2-Dehydro-3-deoxy-D-gluconate [periplasm]. 2-dehydro-3-deoxy-D-gluconate transport via diffusion (extracellular to periplasm), encoded by ompF [b0929] or ompN [b1377] or ompC [b2215] or phoE [b0241].
- DGMP [extracellular space] <-> DGMP [periplasm]. DGMP transport via diffusion (extracellular to periplasm), encoded by phoE [b0241] or ompF [b0929] or ompN [b1377] or ompC [b2215].
- Deoxyguanosine [extracellular space] <-> Deoxyguanosine [periplasm]. Deoxyguanosine transport via diffusion (extracellular to periplasm), encoded by phoE [b0241] or ompF [b0929] or ompN [b1377] or ompC [b2215].
- Dihydroxyacetone [extracellular space] <-> Dihydroxyacetone [periplasm]. Dihydroxyacetone transport via diffusion (extracellular to periplasm), encoded by phoE [b0241] or ompF [b0929] or ompN [b1377] or ompC [b2215].
- DIMP [extracellular space] <-> DIMP [periplasm]. DIMP transport via diffusion (extracellular to periplasm), encoded by phoE [b0241] or ompF [b0929] or ompN [b1377] or ompC [b2215].
- Deoxyinosine [extracellular space] <-> Deoxyinosine [periplasm]. Deoxyinosine transport via diffusion (extracellular to periplasm), encoded by phoE [b0241] or ompF [b0929] or ompN [b1377] or ompC [b2215].
- Dimethyl sulfoxide [extracellular space] <-> Dimethyl sulfoxide [periplasm]. Dimethyl sulfoxide transport via diffusion (extracellular to periplasm), encoded by phoE [b0241] or ompF [b0929] or ompN [b1377] or ompC [b2215].
- Dimethyl sulfide [extracellular space] <-> Dimethyl sulfide [periplasm]. Dimethyl sulfide transport via diffusion (extracellular to periplasm), encoded by phoE [b0241] or ompF [b0929] or ompN [b1377] or ompC [b2215].
- Dopamine [extracellular space] <-> Dopamine [periplasm]. Dopamine transport via diffusion (extracellular to periplasm), encoded by phoE [b0241] or ompF [b0929] or ompN [b1377] or ompC [b2215].
- Doxorubicin [extracellular space] <-> Doxorubicin [periplasm]. Doxorubicin transport via diffusion (extracellular to periplasm), encoded by ompN [b1377] or ompC [b2215] or ompF [b0929] or phoE [b0241].
- D-Serine [extracellular space] <-> D-Serine [periplasm]. D-serine transport via diffusion (extracellular to periplasm), encoded by phoE [b0241] or ompF [b0929] or ompN [b1377] or ompC [b2215].
- DTMP [extracellular space] <-> DTMP [periplasm]. DTMP transport via diffusion (extracellular to periplasm), encoded by phoE [b0241] or ompF [b0929] or ompN [b1377] or ompC [b2215].
- DUMP [extracellular space] <-> DUMP [periplasm]. DUMP transport via diffusion (extracellular to periplasm), encoded by phoE [b0241] or ompF [b0929] or ompN [b1377] or ompC [b2215].
- Ethanolamine [extracellular space] <-> Ethanolamine [periplasm]. Ethanolamine transport via diffusion (extracellular), encoded by phoE [b0241] or ompF [b0929] or ompN [b1377] or ompC [b2215].
- Ethanesulfonate [extracellular space] <-> Ethanesulfonate [periplasm]. Ethanesulfonate transport via diffusion (extracellular to periplasm), encoded by phoE [b0241] or ompF [b0929] or ompN [b1377] or ompC [b2215].
- Ethanol [extracellular space] <-> Ethanol [periplasm]. Ethanol transport via diffusion (extracellular to periplasm), encoded by phoE [b0241] or ompF [b0929] or ompN [b1377] or ompC [b2215].
- D-Fructose 6-phosphate [extracellular space] <-> D-Fructose 6-phosphate [periplasm]. Fructose 6-phosphate transport via diffusion (extracellular to periplasm), encoded by phoE [b0241] or ompF [b0929] or ompN [b1377] or ompC [b2215].
- Formaldehyde [extracellular space] <-> Formaldehyde [periplasm]. Formaldehyde transport via diffusion (extracellular to periplasm), encoded by phoE [b0241] or ompF [b0929] or ompN [b1377] or ompC [b2215].
- Fe2+ [extracellular space] <-> Fe2+ [periplasm]. Iron (II) transport via diffusion (extracellular to periplasm), encoded by phoE [b0241] or ompF [b0929] or ompN [b1377] or ompC [b2215].
- Fe3+ [extracellular space] <-> Fe3+ [periplasm]. Iron (III) transport via diffusion (extracellular to periplasm), encoded by phoE [b0241] or ompF [b0929] or ompN [b1377] or ompC [b2215].
- Formate [extracellular space] <-> Formate [periplasm]. Formate transport via diffusion (extracellular to periplasm), encoded by phoE [b0241] or ompF [b0929] or ompN [b1377] or ompC [b2215].
- Fructoselysine [extracellular space] <-> Fructoselysine [periplasm]. Fructoselysine transporter via diffusion (extracellular), encoded by phoE [b0241] or ompF [b0929] or ompN [b1377] or ompC [b2215].
- D-Fructuronate [extracellular space] <-> D-Fructuronate [periplasm]. D-fructuronate transport via diffusion (extracellular), encoded by phoE [b0241] or ompF [b0929] or ompN [b1377] or ompC [b2215].
- D-Fructose [extracellular space] <-> D-Fructose [periplasm]. D-fructose transport via diffusion (extracellular to periplasm), encoded by phoE [b0241] or ompF [b0929] or ompN [b1377] or ompC [b2215].
- L-Fucose [extracellular space] <-> L-Fucose [periplasm]. L-fucose transport via diffusion (extracellular to periplasm), encoded by phoE [b0241] or ompF [b0929] or ompN [b1377] or ompC [b2215].
- Fumarate [extracellular space] <-> Fumarate [periplasm]. Fumarate transport via diffusion (extracellular to periplasm), encoded by phoE [b0241] or ompF [b0929] or ompN [b1377] or ompC [b2215].
- Fusidic acid [extracellular space] <-> Fusidic acid [periplasm]. Fusidic acid transport via diffusion (extracellular to periplasm), encoded by ompN [b1377] or ompC [b2215] or ompF [b0929] or phoE [b0241].
- D-Glucose 1-phosphate [extracellular space] <-> D-Glucose 1-phosphate [periplasm]. D-glucose 1-phosphate transport via diffusion, encoded by phoE [b0241] or ompF [b0929] or ompN [b1377] or ompC [b2215].
- Sn-Glycero-3-phosphocholine [extracellular space] <-> Sn-Glycero-3-phosphocholine [periplasm]. Glycero-3-phosphocholine transport via diffusion (extracellular to periplasm), encoded by phoE [b0241] or ompF [b0929] or ompN [b1377] or ompC [b2215].
- Sn-Glycero-3-phosphoethanolamine [extracellular space] <-> Sn-Glycero-3-phosphoethanolamine [periplasm]. Glycero-3-phosphoethanolamine transport via diffusion (extracellular to periplasm), encoded by ompF [b0929] or ompN [b1377] or ompC [b2215] or phoE [b0241].
- Glycerophosphoglycerol [extracellular space] <-> Glycerophosphoglycerol [periplasm]. Glycerophoglycerol transport via diffusion (extracellular to periplasm), encoded by phoE [b0241] or ompF [b0929] or ompN [b1377] or ompC [b2215].
- Sn-Glycero-3-phospho-1-inositol [extracellular space] <-> Sn-Glycero-3-phospho-1-inositol [periplasm]. Glycero-3-phospho-1-inositol transport via diffusion (extracellular to periplasm), encoded by phoE [b0241] or ompF [b0929] or ompN [b1377] or ompC [b2215].
- Glycerophosphoserine [extracellular space] <-> Glycerophosphoserine [periplasm]. Glycerophosphserine transport via diffusion (extracellular to periplasm), encoded by phoE [b0241] or ompF [b0929] or ompN [b1377] or ompC [b2215].
- D-Glucose 6-phosphate [extracellular space] <-> D-Glucose 6-phosphate [periplasm]. Glucose 6-phosphate transport via diffusion (extracellular to periplasm), encoded by phoE [b0241] or ompF [b0929] or ompN [b1377] or ompC [b2215].
- Alpha-D-Galactose 1-phosphate [extracellular space] <-> Alpha-D-Galactose 1-phosphate [periplasm]. D-galactose 1-phosphate transport via diffusion (extracellular to periplasm), encoded by phoE [b0241] or ompF [b0929] or ompN [b1377] or ompC [b2215].
- Beta D-Galactose [extracellular space] <-> Beta D-Galactose [periplasm]. Beta D-galactose transport via diffusion (extracellular to periplasm), encoded by phoE [b0241] or ompF [b0929] or ompN [b1377] or ompC [b2215].
- L-Galactonate [extracellular space] <-> L-Galactonate [periplasm]. L-galactonate transport via diffusion (extracellular to periplasm), encoded by ompC [b2215] or ompN [b1377] or ompF [b0929] or phoE [b0241].
- D-Galactonate [extracellular space] <-> D-Galactonate [periplasm]. D-galactonate transport via diffusion (extracellular to periplasm), encoded by phoE [b0241] or ompF [b0929] or ompN [b1377] or ompC [b2215].
- D-Galactarate [extracellular space] <-> D-Galactarate [periplasm]. D-galactarte transport via diffusion (extracellular to periplasm), encoded by phoE [b0241] or ompF [b0929] or ompN [b1377] or ompC [b2215].
- Galactitol [extracellular space] <-> Galactitol [periplasm]. Galactitol transport via diffusion (extracellular to periplasm), encoded by phoE [b0241] or ompF [b0929] or ompN [b1377] or ompC [b2215].
- D-Galacturonate [extracellular space] <-> D-Galacturonate [periplasm]. D-galacturonate transport via diffusion (extracellular to periplasm), encoded by phoE [b0241] or ompF [b0929] or ompN [b1377] or ompC [b2215].
- D-Galactose [extracellular space] <-> D-Galactose [periplasm]. D-galactose transport via diffusion (extracellular to periplasm), encoded by phoE [b0241] or ompF [b0929] or ompN [b1377] or ompC [b2215].
- D-Glucosamine 6-phosphate [extracellular space] <-> D-Glucosamine 6-phosphate [periplasm]. D-glucosamine 6-phosphate transport via diffusion (extracellular to periplasm), encoded by phoE [b0241] or ompF [b0929] or ompN [b1377] or ompC [b2215].
- D-Glucosamine [extracellular space] <-> D-Glucosamine [periplasm]. D-glucosamine transport via diffusion (extracellular to periplasm), encoded by phoE [b0241] or ompF [b0929] or ompN [b1377] or ompC [b2215].
- Gamma-butyrobetaine [extracellular space] <-> Gamma-butyrobetaine [periplasm]. Gamma-butyrobetaine transport via diffusion (extracellular to periplasm), encoded by phoE [b0241] or ompF [b0929] or ompN [b1377] or ompC [b2215].
- GDP [extracellular space] <-> GDP [periplasm]. GDP transport via diffusion (extracellular to periplasm), encoded by ompN [b1377] or ompC [b2215] or ompF [b0929] or phoE [b0241].
- D-Gluconate [extracellular space] <-> D-Gluconate [periplasm]. D-gluconate transport via diffusion (extracellular to periplasm), encoded by phoE [b0241] or ompF [b0929] or ompN [b1377] or ompC [b2215].
- D-Glucarate [extracellular space] <-> D-Glucarate [periplasm]. D-glucarate transport via diffusion (extracellular to periplasm), encoded by phoE [b0241] or ompF [b0929] or ompN [b1377] or ompC [b2215].
- D-Glucuronate 1-phosphate [extracellular space] <-> D-Glucuronate 1-phosphate [periplasm]. D-glucuronate 1-phosphate transport via diffusion (extracellular to periplasm), encoded by phoE [b0241] or ompF [b0929] or ompN [b1377] or ompC [b2215].
- D-Glucuronate [extracellular space] <-> D-Glucuronate [periplasm]. D-glucuronat transport via diffusion (extracellular to periplasm), encoded by phoE [b0241] or ompF [b0929] or ompN [b1377] or ompC [b2215].
- D-Glucose [extracellular space] <-> D-Glucose [periplasm]. Glucose transport via diffusion (extracellular to periplasm), encoded by phoE [b0241] or ompF [b0929] or ompN [b1377] or ompC [b2215].
- L-Glutamine [extracellular space] <-> L-Glutamine [periplasm]. L-glutamine transport via diffusion (extracellular to periplasm), encoded by phoE [b0241] or ompF [b0929] or ompN [b1377] or ompC [b2215].
- L-Glutamate [extracellular space] <-> L-Glutamate [periplasm]. L-glutamate transport via diffusion (extracellular to periplasm), encoded by phoE [b0241] or ompF [b0929] or ompN [b1377] or ompC [b2215].
- D-Glyceraldehyde [extracellular space] <-> D-Glyceraldehyde [periplasm]. Glyceraldehyde transport via diffusion (extracellular to periplasm), encoded by phoE [b0241] or ompF [b0929] or ompN [b1377] or ompC [b2215].
- Glycine betaine [extracellular space] <-> Glycine betaine [periplasm]. Glycine betaine transport via diffusion (extracellular to periplasm), encoded by phoE [b0241] or ompF [b0929] or ompN [b1377] or ompC [b2215].
- Glycerol 2-phosphate [extracellular space] <-> Glycerol 2-phosphate [periplasm]. Glycerol-2-phosphate transport via diffusion (extracellular to periplasm), encoded by ompC [b2215] or phoE [b0241] or ompF [b0929] or ompN [b1377].

Subsystem: Transport, Outer Membrane Porin